SRR9206313.asm1 (Gibbons-Lab/2021_microbiome_course_data): Secondary transporters
Organism: an organism or community that the file does not name
6 reactions and 5 genes.
The model file names no subsystems; reactions are grouped by the subsystem or pathway that their identifiers have in BiGG, VMH, KEGG or MetaCyc, so a group may be only a fragment of its pathway.

- 4-aminobenzoate-glutamate [extracellular space] + H+ [extracellular space] => 4-aminobenzoate-glutamate [cytosol] + H+ [cytosol]. ABG4t2, encoded by k141_119_57.
- Calcium [cytosol] + Sodium [extracellular space] <=> Calcium [extracellular space] + Sodium [cytosol]. CAt6, encoded by k141_118_34.
- Beta D-Galactose [extracellular space] + H+ [extracellular space] => Beta D-Galactose [cytosol] + H+ [cytosol]. GALt2_3, no gene assigned.
- H+ [extracellular space] + Sodium [extracellular space] => H+ [cytosol] + Sodium [cytosol]. NAt6, encoded by k141_104_54 or k141_119_122.
- H+ [extracellular space] + D-Sorbitol [extracellular space] => H+ [cytosol] + D-Sorbitol [cytosol]. D sorbitol transport in via proton symport, no gene assigned.
- Sodium [extracellular space] + Phosphate [extracellular space] => Sodium [cytosol] + Phosphate [cytosol]. Major Facilitator(MFS) TCDB:2.A.1.14.6, encoded by k141_112_13.

Genes: k141_119_57, k141_118_34, k141_104_54, k141_119_122, k141_112_13